One subsystem of Arabidopsis_Metabolism (HAHerrmann/CBM_Matlab), a genome-scale metabolic model of Arabidopsis thaliana: 4 reactions and 4 genes.

reaction | equation | compartment | EC | gene rule | PMID
AL synthase | Pyruvate + 2-(alpha-Hydroxyethyl)thiamine diphosphate -> ThPP, Thiamine pyrophosphate + 2-Acetolactate | chloroplast | 2.2.1.6 | 2*(CSR1) | -
Ketol-acid reductoisomerase | 2-Acetolactate <-> 3-Hydroxy-3-methyl-2-oxobutanoic acid | chloroplast | 1.1.1.86 | AT3G58610 | -
Ketol-acid reductoisomerase | NADPH + 3-Hydroxy-3-methyl-2-oxobutanoic acid + H+, proton -> 2,3-Dihydroxy-3-methylbutanoate + NADP+ | chloroplast | 1.1.1.86 | AT3G58610 | -
DH-acid dehydratase | 2,3-Dihydroxy-3-methylbutanoate -> 3-Methyl-2-oxobutanoate + H2O, water | chloroplast | 4.2.1.9 | AT3G23940 | -

Subsystem: leucine synthesis, valine synthesis